One subsystem of bin59.mdl (vicru93/Community-scale-metabolic-modelling-in-AD), a genome-scale metabolic model of an organism or community that the file does not name: 9 reactions and 6 genes.
The model file names no subsystems; reactions are grouped by the subsystem or pathway that their identifiers have in BiGG, VMH, KEGG or MetaCyc, so a group may be only a fragment of its pathway.

1. ATP:pantothenate 4'-phosphotransferase, EC 2.7.1.33
   ATP + PAN => ADP + H+ + 4-phosphopantothenate  (cytosol)
   Genes: bin59.fa_assembly.RAST.CDS.437 and bin59.fa_assembly.RAST.CDS.437_mRNA
   Rhea 16374, 16376; KEGG R03018; MetaNetX MNXR103050, MNXR139165

2. ATP:pantothenate 4'-phosphotransferase, EC 2.7.1.33
   ATP + N-Pantothenoylcysteine => ADP + H+ + (R)-4'-Phosphopantothenoyl-L-cysteine  (cytosol)
   Genes: bin59.fa_assembly.RAST.CDS.437 and bin59.fa_assembly.RAST.CDS.437_mRNA
   KEGG R04391; MetaNetX MNXR95866

3. ATP:pantothenate 4'-phosphotransferase, EC 2.7.1.34, 2.7.1.33
   ATP + Pantetheine => ADP + H+ + Phosphopantetheine  (cytosol)
   Genes: bin59.fa_assembly.RAST.CDS.437 and bin59.fa_assembly.RAST.CDS.437_mRNA
   Rhea 22475; KEGG R02971; MetaNetX MNXR95885, MNXR138055

4. ATP:pantetheine-4'-phosphate adenylyltransferase, EC 2.7.7.3
   ATP + Phosphopantetheine => PPi + Dephospho-CoA  (cytosol)
   Genes: bin59.fa_assembly.RAST.CDS.1708 and bin59.fa_assembly.RAST.CDS.1708_mRNA
   Rhea 19802, 19804; KEGG R03035; MetaNetX MNXR138056, MNXR141973

5. ATP:dephospho-CoA 3'-phosphotransferase, EC 2.7.1.24
   ATP + Dephospho-CoA => ADP + CoA + H+  (cytosol)
   Genes: bin59.fa_assembly.RAST.CDS.355_mRNA and bin59.fa_assembly.RAST.CDS.355
   Rhea 18246, 18248; KEGG R00130; MetaNetX MNXR97762

6. pyruvate:pyruvate acetaldehydetransferase (decarboxylating), EC 2.2.1.6
   2 Pyruvate + H+ => ALCTT + CO2  (cytosol)
   Rhea 20504, 25250; KEGG R00006; MetaNetX MNXR106335

7. 2,3-Dihydroxy-3-methylbutanoate:NADP+ oxidoreductase (isomerizing), EC 1.1.1.86
   NADPH + H+ + ALCTT => NADP + 2,3-Dihydroxy-isovalerate  (cytosol)
   KEGG R03051; MetaNetX MNXR107913

8. 2,3-Dihydroxy-3-methylbutanoate hydro-lyase, EC 4.2.1.9
   2,3-Dihydroxy-isovalerate => H2O + 3-Methyl-2-oxobutanoate  (cytosol)
   Rhea 20939, 24810; KEGG R01209; MetaNetX MNXR106867

9. CoA:apo-[acyl-carrier-protein] pantetheinephosphotransferase, EC 2.7.8.7, 2.7.8.-
   CoA + apo-ACP => Adenosine 3-5-bisphosphate + ACP  (cytosol)
   Rhea 12071; KEGG R01625; MetaNetX MNXR107095, MNXR95403

Genes: bin59.fa_assembly.RAST.CDS.355_mRNA, bin59.fa_assembly.RAST.CDS.355, bin59.fa_assembly.RAST.CDS.1708, bin59.fa_assembly.RAST.CDS.1708_mRNA, bin59.fa_assembly.RAST.CDS.437, bin59.fa_assembly.RAST.CDS.437_mRNA

Subsystem: Pantothenate and CoA biosynthesis